A KEGG organism pathway
Organism: Pteropus vampyrus (Indian flying fox) (Eukaryotes > Animals > Mammals > Chiroptera)
The steps and any description are KEGG's general ones. This genome's genes are matched to them by orthology.

## Interactions and regulation (reference wiring, genes placed by orthology)
- ATM phosphorylates BRCA1.
- BRCA1 binds BRIP1, BARD1, RBBP8, PALB2 and ABRAXAS1.
- BRCA1 is linked to BRCA2 and SEM1 (relation type not given).
- RBBP8 binds MRE11.
- BRIP1 binds TOPBP1.
- BRCA2 binds SEM1.
- PALB2 binds BRCA2.
- RAD50 binds MRE11 and RBBP8.
- RAD50 is linked to NBN (relation type not given).
- BABAM1 binds BABAM2, BRCC3 and ABRAXAS1.
- BABAM1 is linked to UIMC1 (relation type not given).
- SYCP3 inhibits BRCA2.

## Genes
- PNPT1 (120621629): polyribonucleotide nucleotidyltransferase [K00962; EC 2.7.7.8]
- CDK1 (120609401): cyclin-dependent kinase 1 [K02087; EC 2.7.11.22, 2.7.11.23]
- CDK2 (120604889): cyclin-dependent kinase 2 isoform X1 [K02206; EC 2.7.11.22]
- MCM5 (120614885): LOW QUALITY PROTEIN: DNA replication licensing factor MCM5 [K02209; EC 5.6.2.3]
- MCM7 (120587441): DNA replication licensing factor MCM7 [K02210; EC 5.6.2.3]
- MCM4 (120592710): DNA replication licensing factor MCM4 isoform X1 [K02212; EC 5.6.2.3]
- CHEK1 (120610459): serine/threonine-protein kinase Chk1 isoform X1 [K02216; EC 2.7.11.1]
- POLD1 (120615569): DNA polymerase delta catalytic subunit [K02327; EC 2.7.7.7]
- POLD2 (120589551): DNA polymerase delta subunit 2 [K02328]
- MCM2 (120586991): DNA replication licensing factor MCM2 [K02540; EC 5.6.2.3]
- MCM3 (120594777): DNA replication licensing factor MCM3 isoform X1 [K02541; EC 5.6.2.3]
- MCM6 (120611945): DNA replication licensing factor MCM6 [K02542; EC 5.6.2.3]
- RAD1 (120586205): cell cycle checkpoint protein [K02830; EC 3.1.11.2]
- SSBP1 (120601073): single-stranded DNA-binding protein, mitochondrial [K03111]
- TOP3A (120589853): DNA topoisomerase III [K03165; EC 5.6.2.1]
- TOP3B (120606854): DNA topoisomerase III [K03165; EC 5.6.2.1]
- POLD3 (120590345): DNA polymerase delta subunit 3 [K03504]
- POLD4 (120584765): DNA polymerase delta subunit 4 [K03505]
- TP53 (120589680): cellular tumor antigen p53 isoform X1 [K04451]
- RAD51 (120587178): DNA repair protein RAD51 [K04482]
- ATM (120619030): serine-protein kinase ATM isoform X1 [K04728; EC 2.7.11.1]
- ATR (120613812): serine/threonine-protein kinase ATR isoform X1 [K06640; EC 2.7.11.1]
- CHEK2 (120601945): serine/threonine-protein kinase Chk2 isoform X1 [K06641; EC 2.7.11.1]
- RAD17 (120608255): cell cycle checkpoint protein [K06662]
- RPA1 (120621046): replication protein A 70 kDa DNA-binding subunit [K07466]
- MLH1 (120586761): DNA mismatch repair protein MLH1 [K08734]
- MSH6 (120621661): DNA mismatch repair protein MSH6 [K08737]
- BRCA2 (120610664): breast cancer type 2 susceptibility protein isoform X1 [K08775]
- MUS81 (120584824): crossover junction endonuclease MUS81 [K08991; EC 3.1.22.-]
- SLX4 (120620330): structure-specific endonuclease subunit SLX4 (BTB/POZ domain-containing protein 12) [K10484]
- UBE2N (120607287): ubiquitin-conjugating enzyme E2 N [K10580; EC 2.3.2.23]
- HERC2 (120595323): LOW QUALITY PROTEIN: E3 ubiquitin-protein ligase HERC2 [K10595; EC 2.3.2.26]
- BRCA1 (120611051): breast cancer type 1 susceptibility protein isoform X1 [K10605; EC 2.3.2.27]
- RAD18 (120621428): E3 ubiquitin-protein ligase RAD18 [K10627; EC 2.3.2.27]
- RNF8 (120597540): E3 ubiquitin-protein ligase RNF8 [K10667; EC 2.3.2.27]
- BARD1 (120587615): BRCA1-associated RING domain protein 1 isoform X1 [K10683]
- UBE2V2 (120592730): ubiquitin-conjugating enzyme E2 variant [K10704]
- UBE2V1 (120603800): ubiquitin-conjugating enzyme E2 variant [K10704]
- TOPBP1 (120582090): topoisomerase (DNA) II binding protein 1 [K10728]
- RECQL4 (120588833): ATP-dependent DNA helicase Q4 [K10730; EC 5.6.2.4]
- RPA2 (120595952): replication protein A 32 kDa subunit [K10739]
- 120622699: replication factor A2 [K10739]
- 120605329: replication factor A3 [K10740]
- RPA3 (120614986): replication protein A 14 kDa subunit isoform X1 [K10740]
- RPA4 (120599996): LOW QUALITY PROTEIN: replication protein A 30 kDa subunit [K10741]
- DNA2 (120609439): DNA replication ATP-dependent helicase/nuclease DNA2 isoform X1 [K10742; EC 5.6.2.3, 3.1.-.-]
- EXO1 (120619068): exonuclease 1 [K10746; EC 3.1.-.-]
- LIG1 (120606986): DNA ligase 1 isoform X1 [K10747; EC 6.5.1.1, 6.5.1.6, 6.5.1.7]
- MRE11 (120618117): double-strand break repair protein MRE11 [K10865]
- RAD50 (120616514): DNA repair protein RAD50 [K10866; EC 3.6.-.-]
- NBN (120614247): nibrin [K10867]
- RAD51B (120612774): RAD51-like protein 1 [K10869]
- RAD51C (120620814): RAD51-like protein 2 [K10870]
- RAD51D (120620899): RAD51-like protein 3 [K10871]
- RAD52 (120607344): DNA repair and recombination protein RAD52 [K10873]
- RAD54L (120620304): DNA repair and recombination protein RAD54 and RAD54-like protein [K10875; EC 5.6.2.-]
- RAD54B (120614313): DNA repair and recombination protein RAD54B [K10877; EC 5.6.2.-]
- XRCC2 (120601534): DNA-repair protein XRCC2 [K10879]
- XRCC3 (120613944): DNA-repair protein XRCC3 [K10880]
- SEM1 (120614997): 26S proteasome complex subunit SEM1 [K10881]
- FANCM (120597797): fanconi anemia group M protein [K10896]
- PALB2 (120584535): partner and localizer of BRCA2 [K10897]
- WRN (120589046): werner syndrome ATP-dependent helicase [K10900; EC 5.6.2.4]
- BLM (120599239): bloom syndrome protein [K10901; EC 5.6.2.4]
- RECQL5 (120600256): ATP-dependent DNA helicase Q5 [K10902; EC 5.6.2.4]
- HUS1 (120589590): HUS1 checkpoint protein [K10903]
- 120582308: ATR interacting protein [K10905]
- RMI1 (120612945): RecQ-mediated genome instability protein 1 [K10990]
- RAD9A (120584761): cell cycle checkpoint control protein RAD9A [K10994; EC 3.1.11.2]
- 120581314: core histone macro-H2A.1 isoform X1 [K11251]
- 120585179: histone H2A type 2-A [K11251]
- 120585180: histone H2A type 2-A [K11251]
- 120585181: histone H2A type 2-C [K11251]
- 120589573: histone H2A.V [K11251]
- 120591235: histone H2A.Z [K11251]
- 120591466: histone H2A-Bbd type 1-like [K11251]
- 120592530: histone H2A type 1 [K11251]
- 120592795: histone H2A-Bbd type 2/3-like [K11251]
- 120592799: histone H2A-Bbd type 2/3-like [K11251]
- 120596773: histone H2A-Bbd type 1-like [K11251]
- 120605697: histone H2AX [K11251]
- 120605992: histone H2A-Bbd type 1-like [K11251]
- 120606107: histone H2A type 1-C-like [K11251]
- 120606112: histone H2A type 1-A [K11251]
- 120606164: histone H2A type 1-H isoform X1 [K11251]
- 120606170: histone H2A type 1 [K11251]
- 120606171: histone H2A type 1 [K11251]
- 120606172: histone H2A type 1 [K11251]
- 120606173: histone H2A type 1 [K11251]
- 120606174: histone H2A type 1 [K11251]
- 120606175: histone H2A type 1 [K11251]
- 120606176: histone H2A type 1 [K11251]
- 120606177: histone H2A type 2-C-like [K11251]
- 120606178: histone H2A type 1-H [K11251]
- 120609480: core histone macro-H2A.2 [K11251]
- 120613747: histone H2A.J [K11251]
- 120614214: histone H2A-Bbd type 1-like [K11251]
- 120616676: LOW QUALITY PROTEIN: histone H2A type 3 [K11251]
- 120618837: histone H2A-Bbd type 1-like [K11251]
- 120618874: histone H2A-Bbd type 1-like [K11251]
- PDS5A (120587989): sister chromatid cohesion protein PDS5 homolog A isoform X1 [K11267]
- PDS5B (120610638): sister chromatid cohesion protein PDS5 homolog B isoform X1 [K11267]
- H1-6 (120606157): histone H1t [K11275]
- H1-5 (120606158): histone H1.5 [K11275]
- 120606159: histone H1.3 [K11275]
- H1-4 (120606160): histone H1.4 [K11275]
- H1-1 (120606161): histone H1.1 [K11275]
- 120606162: histone H1.2 [K11275]
- 120606163: histone H1.4-like [K11275]
- 120612146: histone H1.10 [K11275]
- 120614834: histone H1.0 [K11275]
- BRCC3 (120605926): lys-63-specific deubiquitinase BRCC36 isoform X1 [K11864; EC 3.4.19.-]
- BABAM2 (120621822): BRISC and BRCA1-A complex member 2 isoform X1 [K12173]
- SLX1A (120620128): structure-specific endonuclease subunit SLX1 [K15078; EC 3.6.1.-]
- PIF1 (120604527): ATP-dependent DNA helicase PIF1 isoform X1 [K15255; EC 5.6.2.3]
- GEN1 (120621939): holliday junction resolvase GEN1/YEN1 [K15338; EC 3.1.-.-]
- BRIP1 (120620834): fanconi anemia group J protein [K15362; EC 5.6.2.3]
- RMI2 (120620391): RecQ-mediated genome instability protein 2 [K15365]
- PIAS4 (120615378): E3 SUMO-protein ligase PIAS4 isoform X1 [K16065; EC 2.3.2.27]
- SYCP3 (120614964): synaptonemal complex protein 3 [K19528]
- RBBP8 (120587596): DNA endonuclease RBBP8 [K20773; EC 3.1.-.-]
- ABRAXAS1 (120588287): BRCA1-A complex subunit Abraxas [K20774]
- UIMC1 (120616554): BRCA1-A complex subunit RAP80 [K20775]
- BABAM1 (120606513): BRISC and BRCA1-A complex member 1 isoform X1 [K20776]
- RNF168 (120593018): E3 ubiquitin-protein ligase RNF168 [K20779; EC 2.3.2.31]
- MDC1 (120593374): mediator of DNA damage checkpoint protein 1 [K20780]
- TP53BP1 (120622724): tumor suppressor p53-binding protein 1 [K20915]
- NSMCE2 (120595481): E3 SUMO-protein ligase NSE2 [K22756; EC 2.3.2.-]
- FIGNL1 (120602486): fidgetin-like protein 1 [K22766; EC 5.6.2.-]
- SMC5 (120582775): structural maintenance of chromosomes protein 5 [K22803]
- SMC6 (120621938): structural maintenance of chromosomes protein 6 [K22804]
- 120592711: DNA repair-scaffolding protein [K22806]
- NSMCE1 (120584521): non-structural maintenance of chromosomes element 1 [K22817; EC 2.3.2.27]
- NSMCE3 (120595312): non-structural maintenance of chromosomes element 3 [K22823]
- 120596595: non-structural maintenance of chromosomes element 3 [K22823]
- NSMCE4A (120608857): non-structural maintenance of chromosomes element 4 [K22825]
- ZSWIM7 (120589821): zinc finger SWIM domain-containing protein 7 [K25770]

This pathway is Homologous recombination - Pteropus vampyrus (Indian flying fox).
KEGG pathway pgig03440
Class: Genetic Information Processing > Replication and repair

Homologous recombination (HR) is essential for the accurate repair of DNA double-strand breaks (DSBs), potentially lethal lesions. HR takes place in the late S-G2 phase of the cell cycle and involves the generation of a single-stranded region of DNA, followed by strand invasion, formation of a Holliday junction, DNA synthesis using the intact strand as a template, branch migration and resolution. It is investigated that RecA/Rad51 family proteins play a central role. The breast cancer susceptibility protein Brca2 and the RecQ helicase BLM (Bloom syndrome mutated) are tumor suppressors that maintain genome integrity, at least in part, through HR.
